Nitrotoluene degradation in Prevotella dentalis DSM 3688
Subsystem of 908937.9 (emmamglass/PATHGENN), a genome-scale metabolic model of Prevotella dentalis DSM 3688. It holds 3 reactions and 1 gene.
The model file names no subsystems; reactions are grouped by the subsystem or pathway that their identifiers have in BiGG, VMH, KEGG or MetaCyc, so a group may be only a fragment of its pathway.
The model names genes by KEGG entries, such as smav:CFF01_03285. These are probably homologs, not this organism's own genes.

1. rxn07804, EC 1.-.-.-
   Trinitrotoluene + 2 NADPH + 2 H+ <=> 4-Hydroxylamino-2,6-dinitrotoluene + H2O + 2 NADP  (cytosol)
   Genes: smav:CFF01_03285

2. rxn07807, EC 1.-.-.-
   2 NADH + 2 H+ + Trinitrotoluene <=> H2O + 2 NAD + 4-Hydroxylamino-2,6-dinitrotoluene  (cytosol)
   Genes: smav:CFF01_03285

3. rxn07832, EC 1.-.-.-
   2 NADH + 2 H+ + Trinitrotoluene <=> 2-Hydroxylamino-4,6-dinitrotoluene + H2O + 2 NAD  (cytosol)
   Genes: smav:CFF01_03285